One subsystem of MYb176 (Mvgnu/glyclact), a genome-scale metabolic model of an organism or community that the file does not name: 4 reactions and 4 genes.
The model file names no subsystems; reactions are grouped by the subsystem or pathway that their identifiers have in BiGG, VMH, KEGG or MetaCyc, so a group may be only a fragment of its pathway.

1. 1,3-propanediol dehydrogenase, EC 1.1.1.202
   3-Hydroxypropanal + H+ + NADH <=> 1,3-Propanediol + NAD+  (cytosol)
   Genes: GAPJFNCP_04059
   Rhea 23188, 23189; KEGG R03119; MetaNetX MNXR94691

2. Isobutyryl-CoA mutase, EC 5.4.99.13
   Butanoyl-CoA <=> Isobutyryl-CoA  (cytosol)
   Rhea 13141, 13142; KEGG R01181; MetaNetX MNXR100777

3. Inositol 2-dehydrogenase, EC 1.1.1.18
   Myo-Inositol + NAD+ => 2-Inosose + H+ + NADH  (cytosol)
   Genes: GAPJFNCP_01126 or GAPJFNCP_02293 or GAPJFNCP_02295
   Rhea 16949, 16950; KEGG R01183; MetaNetX MNXR100842

4. Vinylacetyl-CoA Delta-isomerase, EC 5.3.3.3
   Vinylacetyl-CoA <=> Crotonoyl-CoA  (cytosol)
   Rhea 10572, 10573; KEGG R03031; MetaNetX MNXR105181

Subsystem: Central Metabolism